Bifidobacterium shunt in an organism or community that the file does not name
Subsystem of Faecimonas_gallistercoris_corn_gapFilled_adapted (ParkinsonLab/Chicken_microbiome), a genome-scale metabolic model of an organism or community that the file does not name. It holds 28 reactions and 8 genes.

1. 2-phospho-D-glycerate hydro-lyase (phosphoenolpyruvate-forming) (rxn00459_c0), EC 4.2.1.11
   2-Phospho-D-glycerate <=> H2O + Phosphoenolpyruvate  (cytosol)
   Genes: k141_346_21141_22346
   KEGG R00658; MetaNetX MNXR97932

2. ATP:pyruvate 2-O-phosphotransferase (rxn00148_c0), EC 2.7.1.40
   H+ + ADP + Phosphoenolpyruvate => ATP + Pyruvate  (cytosol)
   Genes: k141_396_14460_13048
   KEGG R00200; MetaNetX MNXR103371

3. (S)-Lactate:NAD+ oxidoreductase (rxn00499_c0), EC 1.1.1.27
   NAD + L-Lactate <=> H+ + Pyruvate + NADH  (cytosol)
   Genes: k141_353_10348_11259
   KEGG R00703; MetaNetX MNXR101040

4. GTP:pyruvate 2-O-phosphotransferase (rxn00304_c0), EC 2.7.1.40
   H+ + Phosphoenolpyruvate + GDP => Pyruvate + GTP  (cytosol)
   Genes: k141_396_14460_13048
   KEGG R00430; MetaNetX MNXR100460

5. CTP:pyruvate 2-O-phosphotransferase (rxn00411_c0), EC 2.7.1.40
   H+ + Phosphoenolpyruvate + CDP => Pyruvate + CTP  (cytosol)
   Genes: k141_396_14460_13048
   KEGG R00572; MetaNetX MNXR103373

6. UTP:pyruvate 2-O-phosphotransferase (rxn00460_c0), EC 2.7.1.40
   H+ + UDP + Phosphoenolpyruvate => Pyruvate + UTP  (cytosol)
   Genes: k141_396_14460_13048
   KEGG R00659; MetaNetX MNXR103372

7. ITP:pyruvate 2-O-phosphotransferase (rxn00517_c0), EC 2.7.1.40
   H+ + Phosphoenolpyruvate + IDP => Pyruvate + ITP  (cytosol)
   Genes: k141_396_14460_13048
   KEGG R00724; MetaNetX MNXR103374

8. dATP:pyruvate 2-O-phosphotransferase (rxn00840_c0), EC 2.7.1.40
   H+ + Phosphoenolpyruvate + dADP => Pyruvate + dATP  (cytosol)
   Genes: k141_396_14460_13048
   KEGG R01138; MetaNetX MNXR97145

9. dGTP:pyruvate 2-O-phosphotransferase (rxn01354_c0), EC 2.7.1.40
   H+ + Phosphoenolpyruvate + dGDP => Pyruvate + dGTP  (cytosol)
   Genes: k141_396_14460_13048
   KEGG R01858; MetaNetX MNXR95613

10. NTP:pyruvate O2-phosphotransferase (rxn01667_c0), EC 2.7.1.40
   H+ + Phosphoenolpyruvate + NDP => Pyruvate + NTP  (cytosol)
   Genes: k141_396_14460_13048
   KEGG R02320; MetaNetX MNXR107441

11. D-glucose-6-phosphate aldose-ketose-isomerase (rxn00558_c0), EC 5.3.1.9
   D-glucose-6-phosphate <=> D-fructose-6-phosphate  (cytosol)
   Genes: k141_371_43984_45051
   KEGG R00771; MetaNetX MNXR106678

12. D-Fructose 6-phosphate:D-glyceraldehyde-3-phosphate glycolaldehyde transferase (rxn00785_c0), EC 2.2.1.1
   D-fructose-6-phosphate + Glyceraldehyde3-phosphate <=> D-Xylulose5-phosphate + D-Erythrose4-phosphate  (cytosol)
   Genes: k141_302_235_2184
   KEGG R01067; MetaNetX MNXR106812

13. Sedoheptulose-7-phosphate:D-glyceraldehyde-3-phosphate glycolaldehyde transferase (rxn01200_c0), EC 2.2.1.1
   Glyceraldehyde3-phosphate + Sedoheptulose7-phosphate <=> ribose-5-phosphate + D-Xylulose5-phosphate  (cytosol)
   Genes: k141_302_235_2184
   MetaNetX MNXR107105

14. sedoheptulose-7-phosphate:D-glyceraldehyde-3-phosphate glycolaldehydetransferase (rxn04443_c0), EC 2.2.1.1
   ribose-5-phosphate + Aminofructose 6-phosphate <=> Sedoheptulose7-phosphate + Iminoerythrose 4-phosphate  (cytosol)
   Genes: k141_302_235_2184
   MetaNetX MNXR110376

15. D-Sedoheptulose-7-phosphate:thiamin diphosphate glycolaldehydetransferase (rxn04678_c0), EC 2.2.1.1
   Sedoheptulose7-phosphate + TPP <=> ribose-5-phosphate + 2-(1,2-Dihydroxyethyl)-TPP  (cytosol)
   Genes: k141_302_235_2184
   MetaNetX MNXR110600

16. D-xylulose-5-phosphate:thiamin diphosphate glycolaldehydetransferase (rxn04676_c0), EC 2.2.1.1
   D-Xylulose5-phosphate + TPP <=> Glyceraldehyde3-phosphate + 2-(1,2-Dihydroxyethyl)-TPP  (cytosol)
   Genes: k141_302_235_2184
   KEGG R06861; MetaNetX MNXR110598

17. D-Glyceraldehyde-3-phosphate:NAD+ oxidoreductase(phosphorylating) (rxn00781_c0), EC 1.2.1.12
   Phosphate + NAD + Glyceraldehyde3-phosphate <=> H+ + NADH + 1,3-Bisphospho-D-glycerate  (cytosol)
   Genes: k141_401_24429_25421
   KEGG R01061; MetaNetX MNXR100040

18. ATP:3-phospho-D-glycerate 1-phosphotransferase (rxn01100_c0), EC 2.7.2.3
   ATP + 3-Phosphoglycerate <=> ADP + 1,3-Bisphospho-D-glycerate  (cytosol)
   Genes: k141_401_25512_26678
   KEGG R01512; MetaNetX MNXR102538

19. Sedoheptulose-7-phosphate:D-glyceraldehyde-3-phosphate glycolaldehyde transferase (rxn15228_c0), EC 2.2.1.1
   Glyceraldehyde3-phosphate + Sedoheptulose7-phosphate <=> D-Xylulose5-phosphate + alpha-D-Ribose 5-phosphate  (cytosol)
   Genes: k141_302_235_2184

20. beta-D-Fructose 6-phosphate:D-glyceraldehyde-3-phosphate glycolaldehyde transferase (rxn15271_c0), EC 2.2.1.1
   Glyceraldehyde3-phosphate + 6-O-phosphonato-beta-D-fructofuranose <=> D-Xylulose5-phosphate + D-Erythrose4-phosphate  (cytosol)
   Genes: k141_302_235_2184

21. sedoheptulose-7-phosphate:D-glyceraldehyde-3-phosphate glycolaldehydetransferase (rxn15630_c0), EC 2.2.1.1
   Aminofructose 6-phosphate + alpha-D-Ribose 5-phosphate <=> Sedoheptulose7-phosphate + Iminoerythrose 4-phosphate  (cytosol)
   Genes: k141_302_235_2184

22. D-Sedoheptulose-7-phosphate:thiamin diphosphate glycolaldehydetransferase (rxn15640_c0), EC 2.2.1.1
   Sedoheptulose7-phosphate + TPP <=> 2-(1,2-Dihydroxyethyl)-TPP + alpha-D-Ribose 5-phosphate  (cytosol)
   Genes: k141_302_235_2184

23. beta-D-Glucose 6-phosphate ketol-isomerase (rxn02380_c0), EC 5.3.1.9
   beta-D-Glucose 6-phosphate <=> D-fructose-6-phosphate  (cytosol)
   Genes: k141_371_43984_45051

24. 2-Phospho-D-glycerate 2,3-phosphomutase (rxn01106_c0), EC 5.4.2.12
   2-Phospho-D-glycerate <=> 3-Phosphoglycerate  (cytosol)
   Genes: k141_401_31743_33230
   KEGG R01518; MetaNetX MNXR102547

25. alpha-D-Glucose 6-phosphate ketol-isomerase (rxn01977_c0), EC 5.3.1.9
   D-glucose-6-phosphate <=> beta-D-Glucose 6-phosphate  (cytosol)
   Genes: k141_371_43984_45051

26. 3-Mercaptolactate:NAD+ oxidoreductase (rxn02228_c0), EC 1.1.1.27
   NAD + 3-Mercaptolactate <=> H+ + NADH + Mercaptopyruvate  (cytosol)
   Genes: k141_353_10348_11259
   KEGG R03104; MetaNetX MNXR107949

27. 3-Phospho-D-erythronate hydro-lyase (rxn02936_c0), EC 4.2.1.11
   3-Phospho-D-erythronate <=> H2O + Phosphoenol-4-deoxy-3-tetrulosonate  (cytosol)
   Genes: k141_346_21141_22346
   KEGG R04206; MetaNetX MNXR108733

28. alpha-D-Glucose 6-phosphate ketol-isomerase (rxn15364_c0), EC 5.3.1.9
   6-O-phosphonato-alpha-D-glucopyranose <=> 6-O-phosphonato-beta-D-fructofuranose  (cytosol)
   Genes: k141_371_43984_45051